Starch and sucrose metabolism in Synechococcus sp. (strain ATCC 27167 / PCC 6312)
Subsystem of Path2Models BMID000000142691, a genome-scale metabolic model of Synechococcus sp. (strain ATCC 27167 / PCC 6312). It holds 19 reactions and 18 genes.
The model assigns no subsystems; reactions are grouped by the KEGG pathway of their KEGG reaction, so a group may be only a fragment of its pathway. Arrows are two-way because the pipeline did not curate directions.

- H2O + cellobiose ⇌ 2 beta-D-glucose in the intracellular. cellobiose glucohydrolase (EC 3.2.1.21), encoded by Syn6312_3679. KEGG R00026.
- H2O + Cellulose ⇌ beta-D-glucose + Cellulose in the intracellular. 1,4-beta-D-Glucan glucohydrolase (EC 3.2.1.21), encoded by Syn6312_3679. KEGG R02887, R06077.
- UDP + Cellulose ⇌ UDP-D-glucose(2-) + Cellulose in the intracellular. UDP-glucose:glycogen 4-alpha-D-glucosyltransferase (EC 2.4.1.12), encoded by Syn6312_2100. KEGG R02889, R06023.
- H2O + UDP-D-glucose(2-) + 2 NAD(+) ⇌ 3 H(+) + 2 NADH(2-) + UDP-alpha-D-glucuronate(3-) in the intracellular. UDP-glucose:NAD+ 6-oxidoreductase (EC 1.1.1.22), encoded by Syn6312_3752. KEGG R00286.
- H(+) + sucrose 6(F)-phosphate(2-) + UDP ⇌ UDP-D-glucose(2-) + beta-D-fructofuranose 6-phosphate(2-) in the intracellular. UDP-glucose:D-fructose-6-phosphate 2-alpha-D-glucosyltransferase (EC 2.4.1.14), encoded by Syn6312_2695. KEGG R00766, R06073.
- beta-D-fructofuranose 6-phosphate(2-) ⇌ alpha-D-glucose 6-phosphate(2-) in the intracellular. alpha-D-Glucose 6-phosphate ketol-isomerase (EC 5.3.1.9), encoded by Syn6312_0183. KEGG R02740.
- alpha-D-glucose 6-phosphate(2-) ⇌ alpha-D-glucose 1-phosphate(2-) in the intracellular. alpha-D-Glucose 1-phosphate 1,6-phosphomutase (EC 5.4.2.10, 5.4.2.2, 5.4.2.5, 5.4.2.6, 5.4.2.8), encoded by Syn6312_2236. KEGG R00959.
- H(+) + diphosphate(3-) + CDP-D-glucose(2-) ⇌ H(+) + CTP(3-) + alpha-D-glucose 1-phosphate(2-) in the intracellular. CTP:alpha-D-glucose-1-phosphate cytidylyltransferase (EC 2.7.7.33), encoded by Syn6312_0753. KEGG R00956.
- H(+) + ATP + alpha-D-glucose 1-phosphate(2-) ⇌ diphosphate(3-) + ADP-D-glucose in the intracellular. ATP:alpha-D-glucose-1-phosphate adenylyltransferase (EC 2.7.7.27), encoded by Syn6312_1597. KEGG R00948.
- linear maltodextrin + ADP ⇌ ADP-D-glucose + linear maltodextrin in the intracellular. ADP-glucose:1,4-alpha-D-glucan 4-alpha-D-glucosyltransferase (EC 2.4.1.21), encoded by Syn6312_1201. KEGG R02421, R06049.
- linear maltodextrin ⇌ starch in the intracellular. 1,4-alpha-D-Glucan:1,4-alpha-D-glucan 6-alpha-D-(1,4-alpha-D-glucano)-transferase (EC 2.4.1.18), encoded by Syn6312_0590 or Syn6312_1275. KEGG R02110, R06186.
- linear maltodextrin + alpha-D-glucose 1-phosphate(2-) ⇌ starch + phosphate in the intracellular. 1,4-alpha-D-Glucan:orthophosphate alpha-D-glucosyltransferase (EC 2.4.1.1), encoded by Syn6312_1531 or Syn6312_3733. KEGG R02111, R06185.
- alpha,alpha-trehalose ⇌ starch in the intracellular. R09995, encoded by Syn6312_2132. KEGG R09995.
- maltose ⇌ D-glucopyranose + linear maltodextrin in the intracellular. 1,4-alpha-D-Glucan:1,4-alpha-D-glucan 4-alpha-D-glycosyltransferase (EC 2.4.1.25), encoded by Syn6312_1827. KEGG R05196, R06069.
- H(+) + alpha-D-glucose 6-phosphate(2-) + ADP ⇌ ATP + alpha-D-glucose in the intracellular. ATP:alpha-D-glucose 6-phosphotransferase (EC 2.7.1.1, 2.7.1.2), encoded by Syn6312_3318. KEGG R01786.
- H2O + D-glucoside ⇌ a primary alcohol + alpha-D-glucose in the intracellular. D-Glucoside glucohydrolase (EC 3.2.1.21), encoded by Syn6312_3679. KEGG R03527.
- maltose + H2O ⇌ 2 alpha-D-glucose in the intracellular. maltose glucohydrolase (EC 3.2.1.20), encoded by Syn6312_1827. KEGG R00028, R06084.
- H2O + alpha-D-glucose 6-phosphate(2-) ⇌ phosphate + alpha-D-glucose in the intracellular. alpha-D-Glucose 6-phosphate phosphohydrolase (EC 3.1.3.9), encoded by Syn6312_3318. KEGG R01788.
- H(+) + ADP + beta-D-fructofuranose 6-phosphate(2-) ⇌ beta-D-fructofuranose + ATP in the intracellular. ATP:D-fructose 6-phosphotransferase (EC 2.7.1.1, 2.7.1.4), encoded by Syn6312_0619 or Syn6312_2814. KEGG R00760, R00867.

Genes: Syn6312_0183, Syn6312_2236, Syn6312_3318, Syn6312_3752, Syn6312_0619, Syn6312_2814, Syn6312_3679, Syn6312_2100, Syn6312_2695, Syn6312_0753, Syn6312_1597, Syn6312_0590, Syn6312_1275, Syn6312_1531, Syn6312_3733, Syn6312_1827, Syn6312_1201, Syn6312_2132